Lysine biosynthesis in Tractidigestivibacter scatoligenes
Subsystem of 1299998.0 (lanl/friendlyNets), a genome-scale metabolic model of Tractidigestivibacter scatoligenes. It holds 10 reactions and 9 genes.
The model file names no subsystems; reactions are grouped by the subsystem or pathway that their identifiers have in BiGG, VMH, KEGG or MetaCyc, so a group may be only a fragment of its pathway.

1. UDP-N-acetylmuramoyl-L-alanyl-D-glutamate:(L)-meso-2,6-diaminoheptanedioate gamma-ligase (ADP-forming) (rxn02011_c0), EC 6.3.2.13
   meso-2,6-Diaminopimelate + UDP-N-acetylmuramoyl-L-alanyl-D-glutamate + ATP -> UDP-N-acetylmuramoyl-L-alanyl-D-gamma-glutamyl-meso-2-6-diaminopimelate + ADP + Phosphate + H+  (cytosol)
   Genes: WP_059052826.1

2. UDP-N-acetylmuramoyl-L-alanyl-D-glutamyl-meso-2,6-diaminoheptanedioate:D-alanyl-D-alanine ligase(ADP-forming) (rxn03164_c0), EC 6.3.2.10, 6.3.2.15
   ATP + Ala-Ala + UDP-N-acetylmuramoyl-L-alanyl-D-gamma-glutamyl-meso-2-6-diaminopimelate -> ADP + Phosphate + H+ + UDP-N-acetylmuramoyl-L-alanyl-D-glutamyl-6-carboxy-L-lysyl-D-alanyl- D-alanine  (cytosol)
   Genes: WP_059055727.1

3. meso-2,6-diaminoheptanedioate carboxy-lyase (L-lysine-forming) (rxn00313_c0), EC 4.1.1.20
   H+ + meso-2,6-Diaminopimelate -> L-Lysine + CO2  (cytosol)
   Genes: WP_059055018.1 or WP_059054746.1

4. N-Succinyl-LL-2,6-diaminoheptanedioate amidohydrolase (rxn01973_c0), EC 3.5.1.18
   N-Succinyl-L-2,6-diaminopimelate + H2O <-> LL-2,6-Diaminopimelate + Succinate  (cytosol)
   Genes: WP_059055300.1

5. L-aspartate-4-semialdehyde hydro-lyase [adding pyruvate and cyclizing; (2S,4S)-4-hydroxy-2,3,4,5-tetrahydrodipicolinate-forming] (rxn40037_c0), EC 4.3.3.7
   Pyruvate + L-Aspartate4-semialdehyde <-> (2S,4S)-4-Hydroxy-2,3,4,5-tetrahydrodipicolinate + H2O + H+  (cytosol)
   Genes: WP_059056060.1 or WP_059054745.1

6. 2,3,4,5-tetrahydrodipicolinate:NADP+ 4-oxidoreductase (rxn39452_c0)
   H2O + NADP + tetrahydrodipicolinate <-> NADPH + H+ + (2S,4S)-4-Hydroxy-2,3,4,5-tetrahydrodipicolinate  (cytosol)
   Genes: WP_235810795.1

7. 2,3,4,5-tetrahydrodipicolinate:NAD+ 4-oxidoreductase (rxn39451_c0), EC 1.17.1.8
   H2O + NAD + tetrahydrodipicolinate <-> NADH + H+ + (2S,4S)-4-Hydroxy-2,3,4,5-tetrahydrodipicolinate  (cytosol)
   Genes: WP_235810795.1

8. rxn03012 (rxn03012_c0), EC 3.5.99.-
   L-2-Amino-6-oxopimelate -> H2O + H+ + tetrahydrodipicolinate  (cytosol)

9. Acetyl-CoA:L-2,3,4,5-tetrahydrodipicolinate N2-acetyltransferase (rxn03030_c0), EC 2.3.1.89
   tetrahydrodipicolinate + H2O + Acetyl-CoA -> L-2-Acetamido-6-oxopimelate + CoA  (cytosol)
   Genes: WP_059054744.1

10. 2,3,4,5-Tetrahydrodipicolinate:NADP+ oxidoreductase (rxn02929_c0), EC 1.3.1.26
   NADP + tetrahydrodipicolinate <-> NADPH + H+ + Dihydrodipicolinate  (cytosol)
   Genes: WP_235810795.1

Genes: WP_059054744.1, WP_059052826.1, WP_059055018.1, WP_059054746.1, WP_059055727.1, WP_235810795.1, WP_059055300.1, WP_059056060.1, WP_059054745.1